Pathway: Biosynthesis of cofactors - Mycolicibacterium smegmatis MC2 155 (part 1 of 2)
KEGG pathway msg01240
Organism: Mycolicibacterium smegmatis MC2 155 (Prokaryotes > Bacteria > Actinomycetota > Mycolicibacterium)
The steps and any description are KEGG's general ones. This genome's genes are matched to them by orthology.
Class: Pathway map

Cobalamin biosynthesis, cobyrinate a,c-diamide => cobalamin (module M00122, complete in this genome)
1. Cob(II)yrinate a,c diamide => Adenosyl cobyrinate a,c diamide. 2 ATP + 2 Cob(II)yrinate a,c diamide + [Reduced NADPH---hemoprotein reductase] <=> 2 Triphosphate + 2 Adenosyl cobyrinate a,c diamide + [Oxidized NADPH---hemoprotein reductase] (R12184, EC 2.5.1.17). Catalysed by cob(I)alamin adenosyltransferase: MSMEI_4806; cob(I)alamin adenosyltransferase: cobA (MSMEI_2554).
2. Adenosyl cobyrinate a,c diamide => Adenosyl cobyrinate hexaamide. Adenosyl cobyrinate a,c diamide + 4 L-Glutamine + 4 ATP + 4 H2O <=> Adenosyl cobyrinate hexaamide + 4 L-Glutamate + 4 Orthophosphate + 4 ADP (R05225, EC 6.3.5.10). Catalysed by adenosylcobyric acid synthase: cobQ (MSMEI_2526).
3. Adenosyl cobyrinate hexaamide => Adenosyl cobinamide. ATP + Adenosyl cobyrinate hexaamide + (R)-1-Aminopropan-2-ol <=> ADP + Orthophosphate + Adenosyl cobinamide (R07302, EC 6.3.1.10). Catalysed by adenosylcobinamide-phosphate synthase: cobD (MSMEI_4210).
4. Adenosyl cobinamide => Adenosyl cobinamide phosphate. Adenosyl cobinamide + ATP <=> Adenosyl cobinamide phosphate + ADP (R05221, EC 2.7.1.156). Catalysed by adenosylcobinamide kinase / adenosylcobinamide-phosphate guanylyltransferase: cobU (MSMEI_4173). Alternatively: Adenosyl cobinamide + GTP <=> Adenosyl cobinamide phosphate + GDP (R06558, EC 2.7.1.156). Catalysed by adenosylcobinamide kinase / adenosylcobinamide-phosphate guanylyltransferase: cobU.
Alternative to steps 3-4: Adenosyl cobyrinate hexaamide => Adenosyl cobinamide phosphate. Adenosyl cobyrinate hexaamide + D-1-Aminopropan-2-ol O-phosphate + ATP <=> Adenosyl cobinamide phosphate + ADP + Orthophosphate (R06529, EC 6.3.1.10). Catalysed by adenosylcobinamide-phosphate synthase: cobD.
5. Adenosyl cobinamide phosphate => Adenosine-GDP-cobinamide. Adenosyl cobinamide phosphate + GTP <=> Adenosine-GDP-cobinamide + Diphosphate (R05222, EC 2.7.7.62). Catalysed by adenosylcobinamide kinase / adenosylcobinamide-phosphate guanylyltransferase: cobU.
6. New starting compound: Dimethylbenzimidazole => N1-(5-Phospho-alpha-D-ribosyl)-5,6-dimethylbenzimidazole. Nicotinate D-ribonucleotide + Dimethylbenzimidazole <=> Nicotinate + N1-(5-Phospho-alpha-D-ribosyl)-5,6-dimethylbenzimidazole + H+ (R04148, EC 2.4.2.21). Catalysed by nicotinate-nucleotide--dimethylbenzimidazole phosphoribosyltransferase: cobT (MSMEI_4174).
7. N1-(5-Phospho-alpha-D-ribosyl)-5,6-dimethylbenzimidazole => alpha-Ribazole. N1-(5-Phospho-alpha-D-ribosyl)-5,6-dimethylbenzimidazole + H2O <=> alpha-Ribazole + Orthophosphate (R04594, EC 3.1.3.73). Catalysed by ribonuclease H / adenosylcobalamin/alpha-ribazole phosphatase: MSMEI_4204.
8. Adenosine-GDP-cobinamide + alpha-Ribazole => Cobamide coenzyme. Cobamide coenzyme + GMP <=> Adenosine-GDP-cobinamide + alpha-Ribazole (R05223, EC 2.7.8.26). Catalysed by adenosylcobinamide-GDP ribazoletransferase: cobS (MSMEI_4175).

Heme biosynthesis, bacteria, glutamyl-tRNA => coproporphyrin III => heme (module M00926, complete in this genome)
1. L-Glutamyl-tRNA(Glu) => (S)-4-Amino-5-oxopentanoate. L-Glutamyl-tRNA(Glu) + NADPH + H+ <=> (S)-4-Amino-5-oxopentanoate + tRNA(Glu) + NADP+ (R04109, EC 1.2.1.70). Catalysed by glutamyl-tRNA reductase: hemA (MSMEI_0927).
2. (S)-4-Amino-5-oxopentanoate => 5-Aminolevulinate. 5-Aminolevulinate <=> (S)-4-Amino-5-oxopentanoate (R02272, EC 5.4.3.8). Catalysed by glutamate-1-semialdehyde 2,1-aminomutase: MSMEI_0644, hemL (MSMEI_0943), MSMEI_5811.
3. 5-Aminolevulinate => Porphobilinogen. 2 5-Aminolevulinate <=> Porphobilinogen + 2 H2O (R00036, EC 4.2.1.24). Catalysed by porphobilinogen synthase: hemB (MSMEI_0930).
4. Porphobilinogen => Hydroxymethylbilane. 4 Porphobilinogen + H2O <=> Hydroxymethylbilane + 4 Ammonia (R00084, EC 2.5.1.61). Catalysed by hydroxymethylbilane synthase: hemC (MSMEI_0928).
5. Hydroxymethylbilane => Uroporphyrinogen III. Hydroxymethylbilane <=> Uroporphyrinogen III + H2O (R03165, EC 4.2.1.75). Catalysed by uroporphyrinogen-III synthase: MSMEI_0421; uroporphyrinogen III methyltransferase / synthase: MSMEI_0929.
6. Uroporphyrinogen III => Coproporphyrinogen III. Uroporphyrinogen III <=> Coproporphyrinogen III + 4 CO2 (R03197, EC 4.1.1.37). Catalysed by uroporphyrinogen decarboxylase: hemE (MSMEI_2711).
7. Coproporphyrinogen III => Coproporphyrin III. Coproporphyrinogen III + 3 Oxygen <=> Coproporphyrin III + 3 Hydrogen peroxide (R04178, EC 1.3.3.15). Catalysed by protoporphyrinogen/coproporphyrinogen III oxidase: hemY (MSMEI_2712).
8. Coproporphyrin III => Fe-coproporphyrin III. Fe-coproporphyrin III + 2 H+ <=> Coproporphyrin III + Fe2+ (R11329, EC 4.99.1.9). Catalysed by protoporphyrin/coproporphyrin ferrochelatase: hemH (MSMEI_3071).
9. Fe-coproporphyrin III => Heme. Fe-coproporphyrin III + 2 Hydrogen peroxide <=> Heme + 2 CO2 + 4 H2O (R11522, EC 1.3.98.5). Catalysed by hydrogen peroxide-dependent heme synthase: MSMEI_2713.

Siroheme biosynthesis, glutamyl-tRNA => siroheme (module M00846, complete in this genome)
1. L-Glutamyl-tRNA(Glu) => (S)-4-Amino-5-oxopentanoate. Reaction R04109 (hemA), as in step 1 of module M00926.
2. (S)-4-Amino-5-oxopentanoate => 5-Aminolevulinate. Reaction R02272 (MSMEI_0644, hemL, MSMEI_5811), as in step 2 of module M00926.
3. 5-Aminolevulinate => Porphobilinogen. Reaction R00036 (hemB), as in step 3 of module M00926.
4. Porphobilinogen => Hydroxymethylbilane. Reaction R00084 (hemC), as in step 4 of module M00926.
5. Hydroxymethylbilane => Uroporphyrinogen III. Reaction R03165 (MSMEI_0421, MSMEI_0929), as in step 5 of module M00926.
6. Uroporphyrinogen III => Precorrin 2. 2 S-Adenosyl-L-methionine + Uroporphyrinogen III <=> 2 S-Adenosyl-L-homocysteine + Precorrin 2 (R03194, EC 2.1.1.107). Catalysed by uroporphyrin-III C-methyltransferase / precorrin-2 dehydrogenase / sirohydrochlorin ferrochelatase: cysG (MSMEI_2556); uroporphyrinogen III methyltransferase / synthase: MSMEI_0929.
7. Precorrin 2 => Sirohydrochlorin. Precorrin 2 + NAD+ <=> Sirohydrochlorin + NADH + H+ (R03947, EC 1.3.1.76). Catalysed by uroporphyrin-III C-methyltransferase / precorrin-2 dehydrogenase / sirohydrochlorin ferrochelatase: cysG.
8. Sirohydrochlorin => Siroheme. Siroheme + 2 H+ <=> Fe2+ + Sirohydrochlorin (R02864, EC 4.99.1.4). Catalysed by uroporphyrin-III C-methyltransferase / precorrin-2 dehydrogenase / sirohydrochlorin ferrochelatase: cysG.

Tetrahydrofolate biosynthesis, GTP => THF (module M00126, complete in this genome)
1. GTP => Formamidopyrimidine nucleoside triphosphate. GTP + H2O <=> Formamidopyrimidine nucleoside triphosphate (R00428, EC 3.5.4.16). Catalysed by GTP cyclohydrolase IA: folE (MSMEI_5945).
2. Formamidopyrimidine nucleoside triphosphate => 2,5-Diaminopyrimidine nucleoside triphosphate. Formamidopyrimidine nucleoside triphosphate + H2O <=> 2,5-Diaminopyrimidine nucleoside triphosphate + Formate (R05046, EC 3.5.4.16). Catalysed by GTP cyclohydrolase IA: folE.
3. 2,5-Diaminopyrimidine nucleoside triphosphate <=> 2,5-Diamino-6-(5'-triphosphoryl-3',4'-trihydroxy-2'-oxopentyl)-amino-4-oxopyrimidine (R05048, EC 3.5.4.16). Catalysed by GTP cyclohydrolase IA: folE.
4. 2,5-Diamino-6-(5'-triphosphoryl-3',4'-trihydroxy-2'-oxopentyl)-amino-4-oxopyrimidine => 7,8-Dihydroneopterin 3'-triphosphate. 7,8-Dihydroneopterin 3'-triphosphate + H2O <=> 2,5-Diamino-6-(5'-triphosphoryl-3',4'-trihydroxy-2'-oxopentyl)-amino-4-oxopyrimidine (R04639, EC 3.5.4.16). Catalysed by GTP cyclohydrolase IA: folE.
5. 7,8-Dihydroneopterin 3'-triphosphate => Dihydroneopterin phosphate. Reaction R04638. No gene is listed for this step.
6. Dihydroneopterin phosphate => 7,8-Dihydroneopterin. Reaction R04621. No gene is listed for this step.
Alternative to steps 5-6: 7,8-Dihydroneopterin 3'-triphosphate => 7,8-Dihydroneopterin. 7,8-Dihydroneopterin 3'-triphosphate + 3 H2O <=> 7,8-Dihydroneopterin + 3 Orthophosphate (R04620, EC 3.1.3.1). Catalysed by alkaline phosphatase: MSMEI_0983, MSMEI_2234; alkaline phosphatase D: MSMEI_5354.
7. 7,8-Dihydroneopterin => 6-(Hydroxymethyl)-7,8-dihydropterin. 7,8-Dihydroneopterin <=> Glycolaldehyde + 6-(Hydroxymethyl)-7,8-dihydropterin (R03504, EC 4.1.2.25). Catalysed by 7,8-dihydroneopterin aldolase/epimerase/oxygenase: folB (MSMEI_5943).
8. 6-(Hydroxymethyl)-7,8-dihydropterin => 6-Hydroxymethyl-7,8-dihydropterin diphosphate. ATP + 6-(Hydroxymethyl)-7,8-dihydropterin <=> AMP + 6-Hydroxymethyl-7,8-dihydropterin diphosphate (R03503, EC 2.7.6.3). Catalysed by 2-amino-4-hydroxy-6-hydroxymethyldihydropteridine diphosphokinase: folK (MSMEI_5942).
9. From the product of step 7: 6-(Hydroxymethyl)-7,8-dihydropterin => Dihydropteroate. 6-(Hydroxymethyl)-7,8-dihydropterin + 4-Aminobenzoate <=> Dihydropteroate + H2O (R03066, EC 2.5.1.15). Catalysed by dihydropteroate synthase: folP2 (MSMEI_4959), folP1 (MSMEI_5944).
10. From the product of step 8: 6-Hydroxymethyl-7,8-dihydropterin diphosphate => Dihydropteroate. 6-Hydroxymethyl-7,8-dihydropterin diphosphate + 4-Aminobenzoate <=> Diphosphate + Dihydropteroate (R03067, EC 2.5.1.15). Catalysed by dihydropteroate synthase: folP2, folP1.
11. Dihydropteroate => Dihydrofolate. ATP + Dihydropteroate + L-Glutamate <=> ADP + Orthophosphate + Dihydrofolate (R02237, EC 6.3.2.12, 6.3.2.17). Catalysed by dihydrofolate synthase / folylpolyglutamate synthase: MSMEI_4512.
12. Dihydrofolate <=> Tetrahydrofolate. Tetrahydrofolate + NAD+ <=> Dihydrofolate + NADH + H+ (R00936, EC 1.5.1.3). Catalysed by dihydrofolate reductase: folA (MSMEI_2607). Alternatively: Tetrahydrofolate + NADP+ <=> Dihydrofolate + NADPH + H+ (R00939, EC 1.5.1.3). Catalysed by dihydrofolate reductase: folA.

Pyrimidine ribonucleotide biosynthesis, UMP => UDP/UTP,CDP/CTP (module M00052, complete in this genome)
1. UMP <=> UDP. ATP + UMP <=> ADP + UDP (R00158, EC 2.7.4.22). Catalysed by uridylate kinase: pyrH (MSMEI_2480).
2. UDP <=> UTP. ATP + UDP <=> ADP + UTP (R00156, EC 2.7.4.6). Catalysed by nucleoside-diphosphate kinase: MSMEI_4510.
3. UTP => CTP. ATP + UTP + Ammonia <=> ADP + Orthophosphate + CTP (R00571, EC 6.3.4.2). Catalysed by CTP synthase: pyrG (MSMEI_3656). Alternatively: ATP + UTP + L-Glutamine + H2O <=> ADP + Orthophosphate + CTP + L-Glutamate (R00573, EC 6.3.4.2). Catalysed by CTP synthase: pyrG.
4. CTP <=> CDP. ATP + CDP <=> ADP + CTP (R00570, EC 2.7.4.6). Catalysed by nucleoside-diphosphate kinase: MSMEI_4510.

NAD biosynthesis, aspartate => quinolinate => NAD (module M00115, complete in this genome)
1. L-Aspartate => Iminoaspartate. L-Aspartate + Oxygen <=> Iminoaspartate + Hydrogen peroxide (R00481, EC 1.4.3.16). Catalysed by L-aspartate oxidase: nadB (MSMEI_3118).
2. Iminoaspartate => Quinolinate. Quinolinate + 2 H2O + Orthophosphate <=> Iminoaspartate + Glycerone phosphate (R04292, EC 2.5.1.72). Catalysed by quinolinate synthase: nadA (MSMEI_3117).
3. Quinolinate => Nicotinate D-ribonucleotide. Nicotinate D-ribonucleotide + Diphosphate + CO2 <=> Quinolinate + 5-Phospho-alpha-D-ribose 1-diphosphate (R03348, EC 2.4.2.19). Catalysed by nicotinate-nucleotide pyrophosphorylase (carboxylating): nadC (MSMEI_3119).
4. Nicotinate D-ribonucleotide => Deamino-NAD+. ATP + Nicotinate D-ribonucleotide <=> Diphosphate + Deamino-NAD+ (R03005, EC 2.7.7.18). Catalysed by nicotinate-nucleotide adenylyltransferase: MSMEI_4469.
5. Deamino-NAD+ => NAD+. ATP + Deamino-NAD+ + L-Glutamine + H2O <=> AMP + Diphosphate + NAD+ + L-Glutamate (R00257, EC 6.3.5.1). Catalysed by NAD+ synthase (glutamine-hydrolysing): MSMEI_4500.

Pantothenate biosynthesis, valine/L-aspartate => pantothenate (module M00119, complete in this genome)
1. L-Valine <=> 3-Methyl-2-oxobutanoic acid. L-Valine + 2-Oxoglutarate <=> 3-Methyl-2-oxobutanoic acid + L-Glutamate (R01214, EC 2.6.1.42). Catalysed by branched-chain amino acid aminotransferase: ilvE (MSMEI_4176).
2. 3-Methyl-2-oxobutanoic acid => 2-Dehydropantoate. 5,10-Methylenetetrahydrofolate + 3-Methyl-2-oxobutanoic acid + H2O <=> Tetrahydrofolate + 2-Dehydropantoate (R01226, EC 2.1.2.11). Catalysed by 3-methyl-2-oxobutanoate hydroxymethyltransferase: panB (MSMEI_4197).
3. 2-Dehydropantoate => (R)-Pantoate. (R)-Pantoate + NADP+ <=> 2-Dehydropantoate + NADPH + H+ (R02472, EC 1.1.1.169). Catalysed by 2-dehydropantoate 2-reductase: MSMEI_0150, MSMEI_2846, MSMEI_6206.
4. New starting compound: L-Aspartate => beta-Alanine. L-Aspartate <=> beta-Alanine + CO2 (R00489, EC 4.1.1.11). Catalysed by aspartate 1-decarboxylase: panD (MSMEI_0023).
5. (R)-Pantoate + beta-Alanine => Pantothenate. ATP + (R)-Pantoate + beta-Alanine <=> AMP + Diphosphate + Pantothenate (R02473, EC 6.3.2.1). Catalysed by pantoate--beta-alanine ligase: panC (MSMEI_5938).

Coenzyme A biosynthesis, pantothenate => CoA (module M00120, complete in this genome)
1. Pantothenate => D-4'-Phosphopantothenate. ATP + Pantothenate <=> ADP + D-4'-Phosphopantothenate (R03018, EC 2.7.1.33). Catalysed by type I pantothenate kinase: coaA (MSMEI_5113); type III pantothenate kinase: coaX (MSMEI_5937).
2. D-4'-Phosphopantothenate => (R)-4'-Phosphopantothenoyl-L-cysteine. CTP + D-4'-Phosphopantothenate + L-Cysteine <=> CMP + Diphosphate + (R)-4'-Phosphopantothenoyl-L-cysteine (R04231, EC 6.3.2.5). Catalysed by phosphopantothenoylcysteine decarboxylase / phosphopantothenate---cysteine ligase: coaBC (MSMEI_2978).
3. (R)-4'-Phosphopantothenoyl-L-cysteine => Pantetheine 4'-phosphate. (R)-4'-Phosphopantothenoyl-L-cysteine <=> Pantetheine 4'-phosphate + CO2 (R03269, EC 4.1.1.36). Catalysed by phosphopantothenoylcysteine decarboxylase / phosphopantothenate---cysteine ligase: coaBC.
4. Pantetheine 4'-phosphate => Dephospho-CoA. ATP + Pantetheine 4'-phosphate <=> Diphosphate + Dephospho-CoA (R03035, EC 2.7.7.3). Catalysed by pantetheine-phosphate adenylyltransferase: coaD (MSMEI_2353).
5. Dephospho-CoA => CoA. ATP + Dephospho-CoA <=> ADP + CoA (R00130, EC 2.7.1.24). Catalysed by dephospho-CoA kinase: coaE (MSMEI_3742).

Biotin biosynthesis, pimeloyl-ACP/CoA => biotin (module M00123, complete in this genome)
1. Pimeloyl-[acyl-carrier protein] => 8-Amino-7-oxononanoate. Pimeloyl-[acyl-carrier protein] + L-Alanine <=> 8-Amino-7-oxononanoate + Acyl-carrier protein + CO2 (R10124, EC 2.3.1.47). Catalysed by 8-amino-7-oxononanoate synthase: bioF (MSMEI_3107).
2. New starting compound: Pimeloyl-CoA => 8-Amino-7-oxononanoate. Pimeloyl-CoA + L-Alanine <=> 8-Amino-7-oxononanoate + CoA + CO2 (R03210, EC 2.3.1.47). Catalysed by 8-amino-7-oxononanoate synthase: bioF.
3. 8-Amino-7-oxononanoate => 7,8-Diaminononanoate. S-Adenosyl-L-methionine + 8-Amino-7-oxononanoate <=> S-Adenosyl-4-methylthio-2-oxobutanoate + 7,8-Diaminononanoate (R03231, EC 2.6.1.62). Catalysed by adenosylmethionine---8-amino-7-oxononanoate aminotransferase: bioA (MSMEI_3106).
4. 7,8-Diaminononanoate => Dethiobiotin. ATP + 7,8-Diaminononanoate + CO2 <=> ADP + Orthophosphate + Dethiobiotin (R03182, EC 6.3.3.3). Catalysed by dethiobiotin synthetase: bioD (MSMEI_3108).
5. Dethiobiotin => Biotin. Dethiobiotin + Sulfur donor + 2 S-Adenosyl-L-methionine + 2 e- + 2 H+ <=> Biotin + 2 L-Methionine + 2 5'-Deoxyadenosine (R01078, EC 2.8.1.6). Catalysed by biotin synthase: bioB (MSMEI_3112).

Adenine ribonucleotide biosynthesis, IMP => ADP,ATP (module M00049, complete in this genome)
1. IMP => N6-(1,2-Dicarboxyethyl)-AMP. GTP + IMP + L-Aspartate <=> GDP + Orthophosphate + N6-(1,2-Dicarboxyethyl)-AMP (R01135, EC 6.3.4.4). Catalysed by adenylosuccinate synthase: purA (MSMEI_0743).
2. N6-(1,2-Dicarboxyethyl)-AMP => AMP. N6-(1,2-Dicarboxyethyl)-AMP <=> Fumarate + AMP (R01083, EC 4.3.2.2). Catalysed by adenylosuccinate lyase: purB (MSMEI_5689).
3. AMP => ADP. ATP + AMP <=> 2 ADP (R00127, EC 2.7.4.3). Catalysed by adenylate kinase: adk (MSMEI_1448).
4. ADP => ATP. ATP + NDP <=> ADP + Nucleoside triphosphate (R00331, EC 2.7.4.6). Catalysed by nucleoside-diphosphate kinase: MSMEI_4510.

Lipoic acid biosynthesis, plants and bacteria, octanoyl-ACP => dihydrolipoyl-E2/H (module M00881, complete in this genome)
1. Octanoyl-[acp] => [Lipoyl-carrier protein E2]-N6-octanoyl-L-lysine. Octanoyl-[acp] + Lipoyl-carrier protein E2 <=> [Lipoyl-carrier protein E2]-N6-octanoyl-L-lysine + Acyl-carrier protein (R12427, EC 2.3.1.181). Catalysed by lipoyl(octanoyl) transferase: lipB (MSMEI_4184).
2. [Lipoyl-carrier protein E2]-N6-octanoyl-L-lysine => Enzyme N6-(dihydrolipoyl)lysine. [Lipoyl-carrier protein E2]-N6-octanoyl-L-lysine + [Fe-S] cluster scaffold protein carrying a [4Fe-4S]2+ cluster + 2 S-Adenosyl-L-methionine + 2 Reduced [2Fe-2S] ferredoxin + 8 H+ <=> Enzyme N6-(dihydrolipoyl)lysine + [Fe-S] cluster scaffold protein + 2 Hydrogen sulfide + 4 Fe2+ + 2 L-Methionine + 2 5'-Deoxyadenosine + 2 Oxidized [2Fe-2S] ferredoxin (R12423, EC 2.8.1.8). Catalysed by lipoyl synthase: lipA (MSMEI_4185).
3. From the substrate of step 1: Octanoyl-[acp] => [Glycine cleavage system H]-N6-octanoyl-L-lysine. Octanoyl-[acp] + Glycine cleavage system H <=> [Glycine cleavage system H]-N6-octanoyl-L-lysine + Acyl-carrier protein (R12428, EC 2.3.1.181). Catalysed by lipoyl(octanoyl) transferase: lipB.
4. [Glycine cleavage system H]-N6-octanoyl-L-lysine => Dihydrolipoylprotein. [Glycine cleavage system H]-N6-octanoyl-L-lysine + [Fe-S] cluster scaffold protein carrying a [4Fe-4S]2+ cluster + 2 S-Adenosyl-L-methionine + 2 Reduced [2Fe-2S] ferredoxin + 8 H+ <=> Dihydrolipoylprotein + [Fe-S] cluster scaffold protein + 2 Hydrogen sulfide + 4 Fe2+ + 2 L-Methionine + 2 5'-Deoxyadenosine + 2 Oxidized [2Fe-2S] ferredoxin (R12424, EC 2.8.1.8). Catalysed by lipoyl synthase: lipA.

Cobalamin biosynthesis, aerobic, uroporphyrinogen III => precorrin 2 => cobyrinate a,c-diamide (module M00925, partly present)
1. Uroporphyrinogen III => Precorrin 2. Reaction R03194 (cysG, MSMEI_0929), as in step 6 of module M00846.
2. Precorrin 2 => Precorrin 3A. S-Adenosyl-L-methionine + Precorrin 2 <=> S-Adenosyl-L-homocysteine + Precorrin 3A + H+ (R03948, EC 2.1.1.130). Catalysed by precorrin-2 C20-methyltransferase / precorrin-3B C17-methyltransferase: cobIJ (MSMEI_3783).
3. Precorrin 3A => Precorrin 3B. Precorrin 3A + Oxygen + NADH + H+ <=> Precorrin 3B + NAD+ + H2O (R05217, EC 1.14.13.83). Catalysed by precorrin-3B synthase: cobG (MSMEI_3781).
4. Precorrin 3B => Precorrin 4. S-Adenosyl-L-methionine + Precorrin 3B <=> S-Adenosyl-L-homocysteine + Precorrin 4 (R05180, EC 2.1.1.131). Catalysed by precorrin-2 C20-methyltransferase / precorrin-3B C17-methyltransferase: cobIJ.
5. Precorrin 4 => Precorrin 5. S-Adenosyl-L-methionine + Precorrin 4 <=> S-Adenosyl-L-homocysteine + Precorrin 5 (R05181, EC 2.1.1.133). Catalysed by precorrin-4/cobalt-precorrin-4 C11-methyltransferase: cobM (MSMEI_3787).
6. Precorrin 5 => Precorrin 6X. Precorrin 6X + Acetate + S-Adenosyl-L-homocysteine <=> Precorrin 5 + S-Adenosyl-L-methionine + H2O (R05219, EC 2.1.1.152). Catalysed by precorrin-6A synthase: MSMEI_5395.
7. Precorrin 6X => Precorrin 6Y. Precorrin 6Y + NADP+ <=> Precorrin 6X + NADPH + H+ (R05150, EC 1.3.1.54). Catalysed by precorrin-6A/cobalt-precorrin-6A reductase: cobK (MSMEI_3786).
8. Precorrin 6Y => Precorrin 8X. 2 S-Adenosyl-L-methionine + Precorrin 6Y <=> 2 S-Adenosyl-L-homocysteine + Precorrin 8X + CO2 (R05149, EC 2.1.1.132). Catalysed by precorrin-6B C5,15-methyltransferase / cobalt-precorrin-6B C5,C15-methyltransferase: cobL (MSMEI_3788).
9. Precorrin 8X <=> Hydrogenobyrinate (R05177, EC 5.4.99.61). Catalysed by precorrin-8X/cobalt-precorrin-8 methylmutase: cobH (MSMEI_3782).
10. Hydrogenobyrinate => Hydrogenobyrinate a,c diamide. Hydrogenobyrinate + 2 L-Glutamine + 2 ATP + 2 H2O <=> Hydrogenobyrinate a,c diamide + 2 Orthophosphate + 2 L-Glutamate + 2 ADP (R05224, EC 6.3.5.9). Catalysed by cobyrinic acid a,c-diamide synthase: cobB (MSMEI_2555).
11. Hydrogenobyrinate a,c diamide => Cob(II)yrinate a,c diamide. Hydrogenobyrinate a,c diamide + Cobalt ion + ATP + H2O <=> Cob(II)yrinate a,c diamide + Orthophosphate + ADP + H+ (R05227, EC 6.6.1.2). Catalysed by cobaltochelatase CobN: cobN (MSMEI_3774).

Heme biosynthesis, plants and bacteria, glutamate => heme (module M00121, partly present)
1. L-Glutamate => L-Glutamyl-tRNA(Glu). tRNA(Glu) + L-Glutamate + ATP <=> L-Glutamyl-tRNA(Glu) + Diphosphate + AMP (R05578, EC 6.1.1.17). Catalysed by glutamyl-tRNA synthetase: MSMEI_2323, MSMEI_6141.
2. L-Glutamyl-tRNA(Glu) => (S)-4-Amino-5-oxopentanoate. Reaction R04109 (hemA), as in step 1 of module M00926.
3. (S)-4-Amino-5-oxopentanoate => 5-Aminolevulinate. Reaction R02272 (MSMEI_0644, hemL, MSMEI_5811), as in step 2 of module M00926.
4. 5-Aminolevulinate => Porphobilinogen. Reaction R00036 (hemB), as in step 3 of module M00926.
5. Porphobilinogen => Hydroxymethylbilane. Reaction R00084 (hemC), as in step 4 of module M00926.
6. Hydroxymethylbilane => Uroporphyrinogen III. Reaction R03165 (MSMEI_0421, MSMEI_0929), as in step 5 of module M00926.
7. Uroporphyrinogen III => Coproporphyrinogen III. Reaction R03197 (hemE), as in step 6 of module M00926.
8. Coproporphyrinogen III => Protoporphyrinogen IX. Reaction R03220 or R06895. No gene is listed for this step.
9. Protoporphyrinogen IX => Protoporphyrin. Protoporphyrinogen IX + 3 Oxygen <=> Protoporphyrin + 3 Hydrogen peroxide (R03222, EC 1.3.3.4). Catalysed by protoporphyrinogen/coproporphyrinogen III oxidase: hemY.
10. Protoporphyrin => Heme. Protoporphyrin + Fe2+ <=> Heme + 2 H+ (R00310, EC 4.98.1.1). Catalysed by protoporphyrin/coproporphyrin ferrochelatase: hemH.

Riboflavin biosynthesis, plants and bacteria, GTP => riboflavin/FMN/FAD (module M00125, partly present)
1. GTP => 2,5-Diamino-6-(5-phospho-D-ribosylamino)pyrimidin-4(3H)-one. GTP + 4 H2O <=> Formate + 2,5-Diamino-6-(5-phospho-D-ribosylamino)pyrimidin-4(3H)-one + 2 Orthophosphate (R00425, EC 3.5.4.25). Catalysed by 3,4-dihydroxy 2-butanone 4-phosphate synthase / GTP cyclohydrolase II: ribAB (MSMEI_2995).
2. 2,5-Diamino-6-(5-phospho-D-ribosylamino)pyrimidin-4(3H)-one => 5-Amino-6-(5'-phosphoribosylamino)uracil. 2,5-Diamino-6-(5-phospho-D-ribosylamino)pyrimidin-4(3H)-one + H2O <=> 5-Amino-6-(5'-phosphoribosylamino)uracil + Ammonia (R03459, EC 3.5.4.26). Catalysed by diaminohydroxyphosphoribosylaminopyrimidine deaminase / 5-amino-6-(5-phosphoribosylamino)uracil reductase: ribD (MSMEI_2991).
3. 5-Amino-6-(5'-phosphoribosylamino)uracil => 5-Amino-6-(5'-phospho-D-ribitylamino)uracil. 5-Amino-6-(5'-phospho-D-ribitylamino)uracil + NADP+ <=> 5-Amino-6-(5'-phosphoribosylamino)uracil + NADPH + H+ (R03458, EC 1.1.1.193). Catalysed by diaminohydroxyphosphoribosylaminopyrimidine deaminase / 5-amino-6-(5-phosphoribosylamino)uracil reductase: ribD.
4. 5-Amino-6-(5'-phospho-D-ribitylamino)uracil => 5-Amino-6-(1-D-ribitylamino)uracil. Reaction R07280. No gene is listed for this step.
